# Biosynthesis of cofactors - Salinivibrio kushneri (part 1 of 2)
KEGG pathway sks01240
Organism: Salinivibrio kushneri (Prokaryotes > Bacteria > other Gammaproteobacteria > Salinivibrio)
Projected from a reference pathway through KEGG orthologs, so not all of it need apply to this organism.
Class: Pathway map

[Heme biosynthesis, plants and bacteria, glutamate => heme (module M00121, complete in this genome)]
Step 1: L-Glutamate => L-Glutamyl-tRNA(Glu). tRNA(Glu) + L-Glutamate + ATP <=> L-Glutamyl-tRNA(Glu) + Diphosphate + AMP (R05578, EC 6.1.1.17). Catalysed by glutamyl-tRNA synthetase: gltX (FCN78_03855).
Step 2: L-Glutamyl-tRNA(Glu) => (S)-4-Amino-5-oxopentanoate. L-Glutamyl-tRNA(Glu) + NADPH + H+ <=> (S)-4-Amino-5-oxopentanoate + tRNA(Glu) + NADP+ (R04109, EC 1.2.1.70). Catalysed by glutamyl-tRNA reductase: hemA (FCN78_03945).
Step 3: (S)-4-Amino-5-oxopentanoate => 5-Aminolevulinate. 5-Aminolevulinate <=> (S)-4-Amino-5-oxopentanoate (R02272, EC 5.4.3.8). Catalysed by glutamate-1-semialdehyde 2,1-aminomutase: hemL (FCN78_02490).
Step 4: 5-Aminolevulinate => Porphobilinogen. 2 5-Aminolevulinate <=> Porphobilinogen + 2 H2O (R00036, EC 4.2.1.24). Catalysed by porphobilinogen synthase: hemB (FCN78_00235).
Step 5: Porphobilinogen => Hydroxymethylbilane. 4 Porphobilinogen + H2O <=> Hydroxymethylbilane + 4 Ammonia (R00084, EC 2.5.1.61). Catalysed by hydroxymethylbilane synthase: hemC (FCN78_12690).
Step 6: Hydroxymethylbilane => Uroporphyrinogen III. Hydroxymethylbilane <=> Uroporphyrinogen III + H2O (R03165, EC 4.2.1.75). Catalysed by uroporphyrinogen-III synthase: FCN78_12695.
Step 7: Uroporphyrinogen III => Coproporphyrinogen III. Uroporphyrinogen III <=> Coproporphyrinogen III + 4 CO2 (R03197, EC 4.1.1.37). Catalysed by uroporphyrinogen decarboxylase: hemE (FCN78_12210).
Step 8: Coproporphyrinogen III => Protoporphyrinogen IX. Coproporphyrinogen III + Oxygen <=> Protoporphyrinogen IX + 2 CO2 + 2 H2O (R03220, EC 1.3.3.3). Catalysed by coproporphyrinogen III oxidase: hemF (FCN78_12840). Alternatively: Coproporphyrinogen III + 2 S-Adenosyl-L-methionine <=> Protoporphyrinogen IX + 2 CO2 + 2 L-Methionine + 2 5'-Deoxyadenosine (R06895, EC 1.3.98.3). Catalysed by oxygen-independent coproporphyrinogen III oxidase: hemN (FCN78_12560).
Step 9: Protoporphyrinogen IX => Protoporphyrin. Protoporphyrinogen IX + 3 Quinone <=> Protoporphyrin + 3 Hydroquinone (R09489, EC 1.3.5.3). Catalysed by menaquinone-dependent protoporphyrinogen oxidase: hemG (FCN78_00090).
Step 10: Protoporphyrin => Heme. Protoporphyrin + Fe2+ <=> Heme + 2 H+ (R00310, EC 4.98.1.1). Catalysed by protoporphyrin/coproporphyrin ferrochelatase: FCN78_04600.

[Pimeloyl-ACP biosynthesis, BioC-BioH pathway, malonyl-ACP => pimeloyl-ACP (module M00572, complete in this genome)]
Step 1: Malonyl-[acyl-carrier protein] => Malonyl-[acp] methyl ester. S-Adenosyl-L-methionine + Malonyl-[acyl-carrier protein] <=> S-Adenosyl-L-homocysteine + Malonyl-[acp] methyl ester (R09543, EC 2.1.1.197). Catalysed by malonyl-CoA O-methyltransferase: bioC (FCN78_07505).
Step 2: Malonyl-[acp] methyl ester => 3-Ketoglutaryl-[acp] methyl ester. Malonyl-[acp] methyl ester + Malonyl-[acyl-carrier protein] <=> 3-Ketoglutaryl-[acp] methyl ester + CO2 + Acyl-carrier protein (R10115, EC 2.3.1.179, 2.3.1.41). Catalysed by 3-oxoacyl-[acyl-carrier-protein] synthase I: fabB (FCN78_09530); 3-oxoacyl-[acyl-carrier-protein] synthase II: fabF (FCN78_08230).
Step 3: 3-Ketoglutaryl-[acp] methyl ester => 3-Hydroxyglutaryl-[acp] methyl ester. 3-Ketoglutaryl-[acp] methyl ester + NADPH + H+ <=> 3-Hydroxyglutaryl-[acp] methyl ester + NADP+ (R10116, EC 1.1.1.100). Catalysed by 3-oxoacyl-[acyl-carrier protein] reductase: fabG (FCN78_08240), FCN78_14600.
Step 4: 3-Hydroxyglutaryl-[acp] methyl ester => Enoylglutaryl-[acp] methyl ester. 3-Hydroxyglutaryl-[acp] methyl ester <=> Enoylglutaryl-[acp] methyl ester + H2O (R10117, EC 4.2.1.59). Catalysed by 3-hydroxyacyl-[acyl-carrier-protein] dehydratase: fabZ (FCN78_03305).
Step 5: Enoylglutaryl-[acp] methyl ester => Glutaryl-[acp] methyl ester. Enoylglutaryl-[acp] methyl ester + NADPH + H+ <=> Glutaryl-[acp] methyl ester + NADP+ (R10118, EC 1.3.1.10). Catalysed by enoyl-[acyl-carrier protein] reductase I: fabI (FCN78_14625).
Step 6: Glutaryl-[acp] methyl ester => 3-Ketopimeloyl-[acp] methyl ester. Glutaryl-[acp] methyl ester + Malonyl-[acyl-carrier protein] <=> 3-Ketopimeloyl-[acp] methyl ester + CO2 + Acyl-carrier protein (R10119, EC 2.3.1.179, 2.3.1.41). Catalysed by 3-oxoacyl-[acyl-carrier-protein] synthase I: fabB; 3-oxoacyl-[acyl-carrier-protein] synthase II: fabF.
Step 7: 3-Ketopimeloyl-[acp] methyl ester => 3-Hydroxypimeloyl-[acp] methyl ester. 3-Ketopimeloyl-[acp] methyl ester + NADPH + H+ <=> 3-Hydroxypimeloyl-[acp] methyl ester + NADP+ (R10120, EC 1.1.1.100). Catalysed by 3-oxoacyl-[acyl-carrier protein] reductase: fabG, FCN78_14600.
Step 8: 3-Hydroxypimeloyl-[acp] methyl ester => Enoylpimeloyl-[acp] methyl ester. 3-Hydroxypimeloyl-[acp] methyl ester <=> Enoylpimeloyl-[acp] methyl ester + H2O (R10121, EC 4.2.1.59). Catalysed by 3-hydroxyacyl-[acyl-carrier-protein] dehydratase: fabZ.
Step 9: Enoylpimeloyl-[acp] methyl ester => Pimeloyl-[acyl-carrier protein] methyl ester. Enoylpimeloyl-[acp] methyl ester + NADPH + H+ <=> Pimeloyl-[acyl-carrier protein] methyl ester + NADP+ (R10122, EC 1.3.1.10). Catalysed by enoyl-[acyl-carrier protein] reductase I: fabI.
Step 10: Pimeloyl-[acyl-carrier protein] methyl ester => Pimeloyl-[acyl-carrier protein]. Pimeloyl-[acyl-carrier protein] methyl ester + H2O <=> Pimeloyl-[acyl-carrier protein] + Methanol (R09725, EC 3.1.1.85). Catalysed by pimeloyl-[acyl-carrier protein] methyl ester esterase: bioH (FCN78_00545).

[Riboflavin biosynthesis, plants and bacteria, GTP => riboflavin/FMN/FAD (module M00125, complete in this genome)]
Step 1: GTP => 2,5-Diamino-6-(5-phospho-D-ribosylamino)pyrimidin-4(3H)-one. GTP + 4 H2O <=> Formate + 2,5-Diamino-6-(5-phospho-D-ribosylamino)pyrimidin-4(3H)-one + 2 Orthophosphate (R00425, EC 3.5.4.25). Catalysed by GTP cyclohydrolase II: FCN78_06305; 3,4-dihydroxy 2-butanone 4-phosphate synthase / GTP cyclohydrolase II: FCN78_09970.
Step 2: 2,5-Diamino-6-(5-phospho-D-ribosylamino)pyrimidin-4(3H)-one => 5-Amino-6-(5'-phosphoribosylamino)uracil. 2,5-Diamino-6-(5-phospho-D-ribosylamino)pyrimidin-4(3H)-one + H2O <=> 5-Amino-6-(5'-phosphoribosylamino)uracil + Ammonia (R03459, EC 3.5.4.26). Catalysed by diaminohydroxyphosphoribosylaminopyrimidine deaminase / 5-amino-6-(5-phosphoribosylamino)uracil reductase: ribD (FCN78_09980).
Step 3: 5-Amino-6-(5'-phosphoribosylamino)uracil => 5-Amino-6-(5'-phospho-D-ribitylamino)uracil. 5-Amino-6-(5'-phospho-D-ribitylamino)uracil + NADP+ <=> 5-Amino-6-(5'-phosphoribosylamino)uracil + NADPH + H+ (R03458, EC 1.1.1.193). Catalysed by diaminohydroxyphosphoribosylaminopyrimidine deaminase / 5-amino-6-(5-phosphoribosylamino)uracil reductase: ribD.
Step 4: 5-Amino-6-(5'-phospho-D-ribitylamino)uracil => 5-Amino-6-(1-D-ribitylamino)uracil. 5-Amino-6-(5'-phospho-D-ribitylamino)uracil + H2O <=> 5-Amino-6-(1-D-ribitylamino)uracil + Orthophosphate (R07280, EC 3.1.3.104). Catalysed by FMN hydrolase / 5-amino-6-(5-phospho-D-ribitylamino)uracil phosphatase: FCN78_12655.
Step 5: New starting compound: D-Ribulose 5-phosphate => L-3,4-Dihydroxybutan-2-one 4-phosphate. D-Ribulose 5-phosphate <=> L-3,4-Dihydroxybutan-2-one 4-phosphate + Formate (R07281, EC 4.1.99.12). Catalysed by 3,4-dihydroxy 2-butanone 4-phosphate synthase / GTP cyclohydrolase II: FCN78_09970.
Step 6: 5-Amino-6-(1-D-ribitylamino)uracil + L-3,4-Dihydroxybutan-2-one 4-phosphate => 6,7-Dimethyl-8-(D-ribityl)lumazine. 5-Amino-6-(1-D-ribitylamino)uracil + L-3,4-Dihydroxybutan-2-one 4-phosphate <=> 6,7-Dimethyl-8-(D-ribityl)lumazine + 2 H2O + Orthophosphate (R04457, EC 2.5.1.78). Catalysed by 6,7-dimethyl-8-ribityllumazine synthase: ribE (FCN78_09965).
Step 7: 6,7-Dimethyl-8-(D-ribityl)lumazine => Riboflavin. 2 6,7-Dimethyl-8-(D-ribityl)lumazine <=> Riboflavin + 5-Amino-6-(1-D-ribitylamino)uracil (R00066, EC 2.5.1.9). Catalysed by riboflavin synthase: FCN78_09975, FCN78_14435.
Step 8: Riboflavin => FMN. ATP + Riboflavin <=> ADP + FMN (R00549, EC 2.7.1.26). Catalysed by riboflavin kinase / FMN adenylyltransferase: ribF (FCN78_10805).
Step 9: FMN => FAD. ATP + FMN <=> Diphosphate + FAD (R00161, EC 2.7.7.2). Catalysed by riboflavin kinase / FMN adenylyltransferase: ribF.

[Menaquinone biosynthesis, chorismate (+ polyprenyl-PP) => menaquinol (module M00116, complete in this genome)]
Step 1: Chorismate <=> Isochorismate (R01717, EC 5.4.4.2). Catalysed by menaquinone-specific isochorismate synthase: FCN78_09390.
Step 2: Isochorismate => 2-Succinyl-5-enolpyruvyl-6-hydroxy-3-cyclohexene-1-carboxylate. Isochorismate + 2-Oxoglutarate <=> 2-Succinyl-5-enolpyruvyl-6-hydroxy-3-cyclohexene-1-carboxylate + CO2 (R08165, EC 2.2.1.9). Catalysed by 2-succinyl-5-enolpyruvyl-6-hydroxy-3-cyclohexene-1-carboxylate synthase: FCN78_09380.
Step 3: 2-Succinyl-5-enolpyruvyl-6-hydroxy-3-cyclohexene-1-carboxylate => (1R,6R)-6-Hydroxy-2-succinylcyclohexa-2,4-diene-1-carboxylate. 2-Succinyl-5-enolpyruvyl-6-hydroxy-3-cyclohexene-1-carboxylate <=> (1R,6R)-6-Hydroxy-2-succinylcyclohexa-2,4-diene-1-carboxylate + Pyruvate (R08166, EC 4.2.99.20). Catalysed by 2-succinyl-6-hydroxy-2,4-cyclohexadiene-1-carboxylate synthase: menH (FCN78_09375).
Step 4: (1R,6R)-6-Hydroxy-2-succinylcyclohexa-2,4-diene-1-carboxylate => 2-Succinylbenzoate. 2-Succinylbenzoate + H2O <=> (1R,6R)-6-Hydroxy-2-succinylcyclohexa-2,4-diene-1-carboxylate (R04031, EC 4.2.1.113). Catalysed by o-succinylbenzoate synthase: menC (FCN78_09365).
Step 5: 2-Succinylbenzoate => 2-Succinylbenzoyl-CoA. ATP + 2-Succinylbenzoate + CoA <=> AMP + Diphosphate + 2-Succinylbenzoyl-CoA (R04030, EC 6.2.1.26). Catalysed by o-succinylbenzoate---CoA ligase: FCN78_09360.
Step 6: 2-Succinylbenzoyl-CoA => 1,4-Dihydroxy-2-naphthoyl-CoA. 2-Succinylbenzoyl-CoA <=> 1,4-Dihydroxy-2-naphthoyl-CoA + H2O (R07263, EC 4.1.3.36). Catalysed by naphthoate synthase: menB (FCN78_09370).
Step 7: 1,4-Dihydroxy-2-naphthoyl-CoA => 1,4-Dihydroxy-2-naphthoate. 1,4-Dihydroxy-2-naphthoyl-CoA + H2O <=> 1,4-Dihydroxy-2-naphthoate + CoA (R07262, EC 3.1.2.28). Catalysed by 1,4-dihydroxy-2-naphthoyl-CoA hydrolase: FCN78_13245.
Step 8: 1,4-Dihydroxy-2-naphthoate + all-trans-Polyprenyl diphosphate => Demethylmenaquinol. all-trans-Polyprenyl diphosphate + 1,4-Dihydroxy-2-naphthoate <=> Demethylmenaquinol + Diphosphate + CO2 (R10757, EC 2.5.1.74). Catalysed by 1,4-dihydroxy-2-naphthoate polyprenyltransferase: FCN78_01100.
Step 9: Demethylmenaquinol => Menaquinol. Demethylmenaquinol + S-Adenosyl-L-methionine <=> Menaquinol + S-Adenosyl-L-homocysteine (R09736, EC 2.1.1.163). Catalysed by demethylmenaquinone methyltransferase / 2-methoxy-6-polyprenyl-1,4-benzoquinol methylase: ubiE (FCN78_00200).

[Ubiquinone biosynthesis, prokaryotes, chorismate (+ polyprenyl-PP) => ubiquinol (module M00117, complete in this genome)]
Step 1: Chorismate <=> 4-Hydroxybenzoate. 4-Hydroxybenzoate + Pyruvate <=> Chorismate (R01302, EC 4.1.3.40). Catalysed by chorismate lyase: FCN78_00455.
Step 2: 4-Hydroxybenzoate + all-trans-Polyprenyl diphosphate => 4-Hydroxy-3-polyprenylbenzoate. all-trans-Polyprenyl diphosphate + 4-Hydroxybenzoate <=> 4-Hydroxy-3-polyprenylbenzoate + Diphosphate (R05000, EC 2.5.1.39). Catalysed by 4-hydroxybenzoate polyprenyltransferase: FCN78_00460.
Step 3: 4-Hydroxy-3-polyprenylbenzoate => 2-Polyprenylphenol. 2-Polyprenylphenol + CO2 <=> 4-Hydroxy-3-polyprenylbenzoate (R04985, EC 4.1.1.98). Catalysed by 4-hydroxy-3-polyprenylbenzoate decarboxylase: ubiD (FCN78_00300); flavin prenyltransferase: FCN78_11495.
Step 4: 2-Polyprenylphenol => 2-Polyprenyl-6-hydroxyphenol. 2-Polyprenylphenol + NADPH + H+ + Oxygen <=> 2-Polyprenyl-6-hydroxyphenol + NADP+ + H2O (R08768, EC 1.14.13.240). Catalysed by 2-polyprenylphenol 6-hydroxylase: FCN78_02650.
Step 5: 2-Polyprenyl-6-hydroxyphenol => 2-Polyprenyl-6-methoxyphenol. 2-Polyprenyl-6-hydroxyphenol + S-Adenosyl-L-methionine <=> 2-Polyprenyl-6-methoxyphenol + S-Adenosyl-L-homocysteine (R08769, EC 2.1.1.222). Catalysed by 2-polyprenyl-6-hydroxyphenyl methylase / 3-demethylubiquinone-9 3-methyltransferase: ubiG (FCN78_05040).
Step 6: 2-Polyprenyl-6-methoxyphenol => 2-Methoxy-6-all-trans-polyprenyl-1,4-benzoquinol. 2-Polyprenyl-6-methoxyphenol + Oxygen <=> 2-Methoxy-6-all-trans-polyprenyl-1,4-benzoquinol + H2O (R12658, EC 1.14.13.-). Catalysed by 2-octaprenyl-6-methoxyphenol hydroxylase: ubiH (FCN78_02645).
Step 7: 2-Methoxy-6-all-trans-polyprenyl-1,4-benzoquinol => 5-Methoxy-2-methyl-3-(all-trans-polyprenyl)benzene-1,4-diol. S-Adenosyl-L-methionine + 2-Methoxy-6-all-trans-polyprenyl-1,4-benzoquinol <=> S-Adenosyl-L-homocysteine + 5-Methoxy-2-methyl-3-(all-trans-polyprenyl)benzene-1,4-diol (R09737, EC 2.1.1.201). Catalysed by demethylmenaquinone methyltransferase / 2-methoxy-6-polyprenyl-1,4-benzoquinol methylase: ubiE.
Step 8: 5-Methoxy-2-methyl-3-(all-trans-polyprenyl)benzene-1,4-diol => 3-Demethylubiquinol. 5-Methoxy-2-methyl-3-(all-trans-polyprenyl)benzene-1,4-diol + Reduced acceptor + Oxygen <=> 3-Demethylubiquinol + Acceptor + H2O (R12067, EC 1.14.99.60). Catalysed by 3-demethoxyubiquinol 3-hydroxylase: FCN78_03900.
Step 9: 3-Demethylubiquinol => Ubiquinol. S-Adenosyl-L-methionine + 3-Demethylubiquinol <=> S-Adenosyl-L-homocysteine + Ubiquinol (R12657, EC 2.1.1.64). Catalysed by 2-polyprenyl-6-hydroxyphenyl methylase / 3-demethylubiquinone-9 3-methyltransferase: ubiG.

[Tetrahydrofolate biosynthesis, GTP => THF (module M00126, complete in this genome)]
Step 1: GTP => Formamidopyrimidine nucleoside triphosphate. GTP + H2O <=> Formamidopyrimidine nucleoside triphosphate (R00428, EC 3.5.4.16). Catalysed by GTP cyclohydrolase IA: folE (FCN78_07600).
Step 2: Formamidopyrimidine nucleoside triphosphate => 2,5-Diaminopyrimidine nucleoside triphosphate. Formamidopyrimidine nucleoside triphosphate + H2O <=> 2,5-Diaminopyrimidine nucleoside triphosphate + Formate (R05046, EC 3.5.4.16). Catalysed by GTP cyclohydrolase IA: folE.
Step 3: 2,5-Diaminopyrimidine nucleoside triphosphate <=> 2,5-Diamino-6-(5'-triphosphoryl-3',4'-trihydroxy-2'-oxopentyl)-amino-4-oxopyrimidine (R05048, EC 3.5.4.16). Catalysed by GTP cyclohydrolase IA: folE.
Step 4: 2,5-Diamino-6-(5'-triphosphoryl-3',4'-trihydroxy-2'-oxopentyl)-amino-4-oxopyrimidine => 7,8-Dihydroneopterin 3'-triphosphate. 7,8-Dihydroneopterin 3'-triphosphate + H2O <=> 2,5-Diamino-6-(5'-triphosphoryl-3',4'-trihydroxy-2'-oxopentyl)-amino-4-oxopyrimidine (R04639, EC 3.5.4.16). Catalysed by GTP cyclohydrolase IA: folE.
Step 5: 7,8-Dihydroneopterin 3'-triphosphate => Dihydroneopterin phosphate. 7,8-Dihydroneopterin 3'-triphosphate + H2O <=> Dihydroneopterin phosphate + Diphosphate (R04638, EC 3.6.1.67). Catalysed by dihydroneopterin triphosphate diphosphatase: FCN78_05970.
Step 6: Dihydroneopterin phosphate => 7,8-Dihydroneopterin. Reaction R04621. No gene is listed for this step.
  Alternative to steps 5-6: 7,8-Dihydroneopterin 3'-triphosphate => 7,8-Dihydroneopterin. 7,8-Dihydroneopterin 3'-triphosphate + 3 H2O <=> 7,8-Dihydroneopterin + 3 Orthophosphate (R04620, EC 3.1.3.1). Catalysed by alkaline phosphatase: FCN78_01195.
Step 7: 7,8-Dihydroneopterin => 6-(Hydroxymethyl)-7,8-dihydropterin. 7,8-Dihydroneopterin <=> Glycolaldehyde + 6-(Hydroxymethyl)-7,8-dihydropterin (R03504, EC 4.1.2.25). Catalysed by 7,8-dihydroneopterin aldolase/epimerase/oxygenase: folB (FCN78_01755).
Step 8: 6-(Hydroxymethyl)-7,8-dihydropterin => 6-Hydroxymethyl-7,8-dihydropterin diphosphate. ATP + 6-(Hydroxymethyl)-7,8-dihydropterin <=> AMP + 6-Hydroxymethyl-7,8-dihydropterin diphosphate (R03503, EC 2.7.6.3). Catalysed by 2-amino-4-hydroxy-6-hydroxymethyldihydropteridine diphosphokinase: folK (FCN78_01750), folK (FCN78_02375).
Step 9: From the product of step 7: 6-(Hydroxymethyl)-7,8-dihydropterin => Dihydropteroate. 6-(Hydroxymethyl)-7,8-dihydropterin + 4-Aminobenzoate <=> Dihydropteroate + H2O (R03066, EC 2.5.1.15). Catalysed by dihydropteroate synthase: folP (FCN78_10740).
Step 10: From the product of step 8: 6-Hydroxymethyl-7,8-dihydropterin diphosphate => Dihydropteroate. 6-Hydroxymethyl-7,8-dihydropterin diphosphate + 4-Aminobenzoate <=> Diphosphate + Dihydropteroate (R03067, EC 2.5.1.15). Catalysed by dihydropteroate synthase: folP.
Step 11: Dihydropteroate => Dihydrofolate. ATP + Dihydropteroate + L-Glutamate <=> ADP + Orthophosphate + Dihydrofolate (R02237, EC 6.3.2.12, 6.3.2.17). Catalysed by dihydrofolate synthase / folylpolyglutamate synthase: folC (FCN78_09500).
Step 12: Dihydrofolate <=> Tetrahydrofolate. Tetrahydrofolate + NAD+ <=> Dihydrofolate + NADH + H+ (R00936, EC 1.5.1.3). Catalysed by dihydrofolate reductase: folA (FCN78_11440). Alternatively: Tetrahydrofolate + NADP+ <=> Dihydrofolate + NADPH + H+ (R00939, EC 1.5.1.3). Catalysed by dihydrofolate reductase: folA.

[Thiamine biosynthesis, prokaryotes, AIR (+ DXP/tyrosine) => TMP/TPP (module M00127, complete in this genome)]
Step 1: Sulfur-carrier protein => Adenylyl-[sulfur-carrier protein]. Sulfur-carrier protein + ATP <=> Adenylyl-[sulfur-carrier protein] + Diphosphate (R07459, EC 2.7.7.73). Catalysed by sulfur carrier protein ThiS adenylyltransferase: FCN78_00145.
Step 2: Adenylyl-[sulfur-carrier protein] => Thiocarboxy-[sulfur-carrier protein]. [Enzyme]-S-sulfanylcysteine + Adenylyl-[sulfur-carrier protein] + Reduced acceptor <=> AMP + Thiocarboxy-[sulfur-carrier protein] + [Enzyme]-cysteine + Acceptor (R07461, EC 2.8.1.4). Catalysed by tRNA uracil 4-sulfurtransferase: thiI (FCN78_03535).
Step 3: New starting compound: L-Tyrosine => Iminoglycine. L-Tyrosine + S-Adenosyl-L-methionine + Reduced acceptor <=> Iminoglycine + 4-Cresol + 5'-Deoxyadenosine + L-Methionine + Acceptor (R10246, EC 4.1.99.19). Catalysed by 2-iminoacetate synthase: thiH (FCN78_00160).
Step 4: 1-Deoxy-D-xylulose 5-phosphate + Iminoglycine + Thiocarboxy-[sulfur-carrier protein] => 2-[(2R,5Z)-2-Carboxy-4-methylthiazol-5(2H)-ylidene]ethyl phosphate. 1-Deoxy-D-xylulose 5-phosphate + Iminoglycine + Thiocarboxy-[sulfur-carrier protein] <=> 2-[(2R,5Z)-2-Carboxy-4-methylthiazol-5(2H)-ylidene]ethyl phosphate + Sulfur-carrier protein + 2 H2O (R10247, EC 2.8.1.10). Catalysed by thiazole synthase: FCN78_00155.
Step 5: 2-[(2R,5Z)-2-Carboxy-4-methylthiazol-5(2H)-ylidene]ethyl phosphate => 2-(2-Carboxy-4-methylthiazol-5-yl)ethyl phosphate. Reaction R09977. No gene is listed for this step.
Step 6: New starting compound: Aminoimidazole ribotide => 4-Amino-2-methyl-5-(phosphooxymethyl)pyrimidine. Aminoimidazole ribotide + S-Adenosyl-L-methionine <=> 4-Amino-2-methyl-5-(phosphooxymethyl)pyrimidine + 5'-Deoxyadenosine + L-Methionine + Formate + CO (R03472, EC 4.1.99.17). Catalysed by phosphomethylpyrimidine synthase: thiC (FCN78_00135).
Step 7: 4-Amino-2-methyl-5-(phosphooxymethyl)pyrimidine => 4-Amino-5-hydroxymethyl-2-methylpyrimidine diphosphate. ATP + 4-Amino-2-methyl-5-(phosphooxymethyl)pyrimidine <=> ADP + 4-Amino-5-hydroxymethyl-2-methylpyrimidine diphosphate (R04509, EC 2.7.4.7). Catalysed by hydroxymethylpyrimidine/phosphomethylpyrimidine kinase: thiD (FCN78_14855).
Step 8: 4-Amino-5-hydroxymethyl-2-methylpyrimidine diphosphate + 2-(2-Carboxy-4-methylthiazol-5-yl)ethyl phosphate => Thiamin monophosphate. 4-Amino-5-hydroxymethyl-2-methylpyrimidine diphosphate + 2-(2-Carboxy-4-methylthiazol-5-yl)ethyl phosphate <=> Thiamin monophosphate + Diphosphate + CO2 (R10712, EC 2.5.1.3). Catalysed by thiamine-phosphate pyrophosphorylase: thiE (FCN78_00140).
Step 9: Thiamin monophosphate => Thiamin diphosphate. ATP + Thiamin monophosphate <=> ADP + Thiamin diphosphate (R00617, EC 2.7.4.16). Catalysed by thiamine-monophosphate kinase: thiL (FCN78_09955).

[Siroheme biosynthesis, glutamyl-tRNA => siroheme (module M00846, complete in this genome)]
Step 1: L-Glutamyl-tRNA(Glu) => (S)-4-Amino-5-oxopentanoate. Reaction R04109 (hemA), as in step 2 of module M00121.
Step 2: (S)-4-Amino-5-oxopentanoate => 5-Aminolevulinate. Reaction R02272 (hemL), as in step 3 of module M00121.
Step 3: 5-Aminolevulinate => Porphobilinogen. Reaction R00036 (hemB), as in step 4 of module M00121.
Step 4: Porphobilinogen => Hydroxymethylbilane. Reaction R00084 (hemC), as in step 5 of module M00121.
Step 5: Hydroxymethylbilane => Uroporphyrinogen III. Reaction R03165 (FCN78_12695), as in step 6 of module M00121.
Step 6: Uroporphyrinogen III => Precorrin 2. 2 S-Adenosyl-L-methionine + Uroporphyrinogen III <=> 2 S-Adenosyl-L-homocysteine + Precorrin 2 (R03194, EC 2.1.1.107). Catalysed by uroporphyrin-III C-methyltransferase / precorrin-2 dehydrogenase / sirohydrochlorin ferrochelatase: cobA (FCN78_11590); uroporphyrin-III C-methyltransferase: FCN78_12700.
Step 7: Precorrin 2 => Sirohydrochlorin. Precorrin 2 + NAD+ <=> Sirohydrochlorin + NADH + H+ (R03947, EC 1.3.1.76). Catalysed by uroporphyrin-III C-methyltransferase / precorrin-2 dehydrogenase / sirohydrochlorin ferrochelatase: cobA.
Step 8: Sirohydrochlorin => Siroheme. Siroheme + 2 H+ <=> Fe2+ + Sirohydrochlorin (R02864, EC 4.99.1.4). Catalysed by uroporphyrin-III C-methyltransferase / precorrin-2 dehydrogenase / sirohydrochlorin ferrochelatase: cobA.

[Ubiquinone biosynthesis, O2-independent, prokaryotes, chorismate (+ polyprenyl-PP) => ubiquinol (module M00989, complete in this genome)]
Step 1: Chorismate <=> 4-Hydroxybenzoate. Reaction R01302 (FCN78_00455), as in step 1 of module M00117.
Step 2: 4-Hydroxybenzoate + all-trans-Polyprenyl diphosphate => 4-Hydroxy-3-polyprenylbenzoate. Reaction R05000 (FCN78_00460), as in step 2 of module M00117.
Step 3: 4-Hydroxy-3-polyprenylbenzoate => 2-Polyprenylphenol. Reaction R04985 (ubiD, FCN78_11495), as in step 3 of module M00117.
Step 4: 2-Polyprenylphenol => 2-Polyprenyl-6-hydroxyphenol. 2-Polyprenylphenol + Prephenate + Acceptor <=> 2-Polyprenyl-6-hydroxyphenol + Phenylpyruvate + CO2 + Reduced acceptor (R13439, EC 1.97.1.15). Catalysed by 2-(all-trans-polyprenyl)phenol 6-hydroxylase (prephenate) UbiU: FCN78_05540; 2-(all-trans-polyprenyl)phenol 6-hydroxylase (prephenate) UbiV: FCN78_05545.
Step 5: 2-Polyprenyl-6-hydroxyphenol => 2-Polyprenyl-6-methoxyphenol. Reaction R08769 (ubiG), as in step 5 of module M00117.
